Pathway: Metabolic pathways - Caulobacter sp. ErkDOM-YI (part 1 of 2)
KEGG pathway caue01100
Organism: Caulobacter sp. ErkDOM-YI (Prokaryotes > Bacteria > Alphaproteobacteria > Caulobacter)
Genes are placed on KEGG's reference pathway by orthology. The organism may not use every step.
Only part of this genome's gene assignments is listed here.
Class: Pathway map

## De novo purine biosynthesis, PRPP + glutamine => IMP (module M00048, complete in this genome)
1. 5-Phospho-alpha-D-ribose 1-diphosphate + L-Glutamine <=> 5-Phosphoribosylamine. 5-Phosphoribosylamine + Diphosphate + L-Glutamate <=> L-Glutamine + 5-Phospho-alpha-D-ribose 1-diphosphate + H2O (R01072, EC 2.4.2.14). Catalysed by amidophosphoribosyltransferase: purF (ACN2C6_06950).
2. 5-Phosphoribosylamine <=> 5'-Phosphoribosylglycinamide. Reaction R04144.
3. 5'-Phosphoribosylglycinamide <=> 5'-Phosphoribosyl-N-formylglycinamide. Reaction R04325 or R06974.
4. 5'-Phosphoribosyl-N-formylglycinamide <=> 2-(Formamido)-N1-(5'-phosphoribosyl)acetamidine. ATP + 5'-Phosphoribosyl-N-formylglycinamide + L-Glutamine + H2O <=> ADP + Orthophosphate + 2-(Formamido)-N1-(5'-phosphoribosyl)acetamidine + L-Glutamate (R04463, EC 6.3.5.3). Catalysed by phosphoribosylformylglycinamidine synthase subunit PurQ / glutaminase: purQ (ACN2C6_11305); phosphoribosylformylglycinamidine synthase subunit PurL: purL (ACN2C6_11325).
5. 2-(Formamido)-N1-(5'-phosphoribosyl)acetamidine <=> Aminoimidazole ribotide. ATP + 2-(Formamido)-N1-(5'-phosphoribosyl)acetamidine <=> ADP + Orthophosphate + Aminoimidazole ribotide (R04208, EC 6.3.3.1). Catalysed by phosphoribosylformylglycinamidine cyclo-ligase: purM (ACN2C6_07140).
6. Aminoimidazole ribotide <=> 5-Carboxyamino-1-(5-phospho-D-ribosyl)imidazole. Reaction R07404.
7. 5-Carboxyamino-1-(5-phospho-D-ribosyl)imidazole <=> 1-(5-Phospho-D-ribosyl)-5-amino-4-imidazolecarboxylate. Reaction R07405.
8. 1-(5-Phospho-D-ribosyl)-5-amino-4-imidazolecarboxylate <=> 1-(5'-Phosphoribosyl)-5-amino-4-(N-succinocarboxamide)-imidazole. Reaction R04591.
9. 1-(5'-Phosphoribosyl)-5-amino-4-(N-succinocarboxamide)-imidazole <=> 1-(5'-Phosphoribosyl)-5-amino-4-imidazolecarboxamide. 1-(5'-Phosphoribosyl)-5-amino-4-(N-succinocarboxamide)-imidazole <=> Fumarate + 1-(5'-Phosphoribosyl)-5-amino-4-imidazolecarboxamide (R04559, EC 4.3.2.2). Catalysed by adenylosuccinate lyase: purB (ACN2C6_11220).
10. 1-(5'-Phosphoribosyl)-5-amino-4-imidazolecarboxamide <=> 1-(5'-Phosphoribosyl)-5-formamido-4-imidazolecarboxamide. 10-Formyltetrahydrofolate + 1-(5'-Phosphoribosyl)-5-amino-4-imidazolecarboxamide <=> Tetrahydrofolate + 1-(5'-Phosphoribosyl)-5-formamido-4-imidazolecarboxamide (R04560, EC 2.1.2.3). Catalysed by phosphoribosylaminoimidazolecarboxamide formyltransferase / IMP cyclohydrolase: purH (ACN2C6_00345).
11. 1-(5'-Phosphoribosyl)-5-formamido-4-imidazolecarboxamide <=> IMP. IMP + H2O <=> 1-(5'-Phosphoribosyl)-5-formamido-4-imidazolecarboxamide (R01127, EC 3.5.4.10). Catalysed by phosphoribosylaminoimidazolecarboxamide formyltransferase / IMP cyclohydrolase: purH.

## UDP-MurNAc biosynthesis, Fru-6P => UDP-MurNAc (module M00995, complete in this genome)
1. D-Fructose 6-phosphate <=> D-Glucosamine 6-phosphate. L-Glutamine + D-Fructose 6-phosphate <=> L-Glutamate + D-Glucosamine 6-phosphate (R00768, EC 2.6.1.16). Catalysed by glutamine---fructose-6-phosphate transaminase (isomerizing): glmS (ACN2C6_16305).
2. D-Glucosamine 6-phosphate <=> alpha-D-Glucosamine 1-phosphate. Reaction R02060.
3. alpha-D-Glucosamine 1-phosphate <=> N-Acetyl-alpha-D-glucosamine 1-phosphate. Acetyl-CoA + alpha-D-Glucosamine 1-phosphate <=> CoA + N-Acetyl-alpha-D-glucosamine 1-phosphate (R05332, EC 2.3.1.157). Catalysed by bifunctional UDP-N-acetylglucosamine pyrophosphorylase / glucosamine-1-phosphate N-acetyltransferase: glmU (ACN2C6_10750).
4. N-Acetyl-alpha-D-glucosamine 1-phosphate <=> UDP-N-acetyl-alpha-D-glucosamine. UTP + N-Acetyl-alpha-D-glucosamine 1-phosphate <=> Diphosphate + UDP-N-acetyl-alpha-D-glucosamine (R00416, EC 2.7.7.23). Catalysed by bifunctional UDP-N-acetylglucosamine pyrophosphorylase / glucosamine-1-phosphate N-acetyltransferase: glmU.
5. UDP-N-acetyl-alpha-D-glucosamine <=> UDP-N-acetyl-3-(1-carboxyvinyl)-D-glucosamine. Phosphoenolpyruvate + UDP-N-acetyl-alpha-D-glucosamine <=> UDP-N-acetyl-3-(1-carboxyvinyl)-D-glucosamine + Orthophosphate (R00660, EC 2.5.1.7). Catalysed by UDP-N-acetylglucosamine 1-carboxyvinyltransferase: murA (ACN2C6_10975).
6. UDP-N-acetyl-3-(1-carboxyvinyl)-D-glucosamine <=> UDP-N-acetylmuramate. Reaction R03191 or R03192.

## Adenine ribonucleotide biosynthesis, IMP => ADP,ATP (module M00049, complete in this genome)
1. IMP <=> N6-(1,2-Dicarboxyethyl)-AMP. Reaction R01135.
2. N6-(1,2-Dicarboxyethyl)-AMP <=> AMP. N6-(1,2-Dicarboxyethyl)-AMP <=> Fumarate + AMP (R01083, EC 4.3.2.2). Catalysed by adenylosuccinate lyase: purB.
3. AMP => ADP. Reaction R00127 or R00333.
4. ADP <=> ATP. ATP + NDP <=> ADP + Nucleoside triphosphate (R00331, EC 2.7.4.6). Catalysed by nucleoside-diphosphate kinase: ndk (ACN2C6_07120).

## Proline degradation, proline => glutamate (module M00970, complete in this genome)
1. L-Proline <=> (S)-1-Pyrroline-5-carboxylate. L-Proline + Quinone <=> (S)-1-Pyrroline-5-carboxylate + Hydroquinone (R01253, EC 1.5.5.2). Catalysed by RHH-type transcriptional regulator, proline utilization regulon repressor / proline dehydrogenase / delta 1-pyrroline-5-carboxylate dehydrogenase: putA (ACN2C6_02775).
2. (S)-1-Pyrroline-5-carboxylate <=> L-Glutamate 5-semialdehyde. L-Glutamate 5-semialdehyde <=> (S)-1-Pyrroline-5-carboxylate + H2O (R03314). Non-enzymatic.
3. L-Glutamate 5-semialdehyde <=> L-Glutamate. L-Glutamate 5-semialdehyde + NADP+ + H2O <=> L-Glutamate + NADPH + H+ (R13148, EC 1.2.1.88). Catalysed by RHH-type transcriptional regulator, proline utilization regulon repressor / proline dehydrogenase / delta 1-pyrroline-5-carboxylate dehydrogenase: putA.

## Deoxyribonucleotide biosynthesis, ADP/GDP/CDP/UDP => dATP/dGTP/dCTP/dUTP (module M00053, partly present)
1. ADP <=> dADP. Reaction R02017.
2. dADP <=> dATP. ATP + dADP <=> ADP + dATP (R01137, EC 2.7.4.6). Catalysed by nucleoside-diphosphate kinase: ndk.
3. New starting compound: GDP <=> dGDP. Reaction R02019.
4. dGDP <=> dGTP. ATP + dGDP <=> ADP + dGTP (R01857, EC 2.7.4.6). Catalysed by nucleoside-diphosphate kinase: ndk.
5. New starting compound: CDP <=> dCDP. Reaction R02024.
6. dCDP <=> dCTP. ATP + dCDP <=> ADP + dCTP (R02326, EC 2.7.4.6). Catalysed by nucleoside-diphosphate kinase: ndk.
7. New starting compound: UDP <=> dUDP. Reaction R02018.
8. dUDP <=> dUTP. ATP + dUDP <=> ADP + dUTP (R02331, EC 2.7.4.6). Catalysed by nucleoside-diphosphate kinase: ndk.

## Heme biosynthesis, animals and fungi, glycine => heme (module M00868, partly present)
1. Glycine <=> 5-Aminolevulinate. Succinyl-CoA + Glycine <=> 5-Aminolevulinate + CoA + CO2 (R00830, EC 2.3.1.37). Catalysed by 5-aminolevulinate synthase: hemA (ACN2C6_08880).
2. 5-Aminolevulinate <=> Porphobilinogen. 2 5-Aminolevulinate <=> Porphobilinogen + 2 H2O (R00036, EC 4.2.1.24). Catalysed by porphobilinogen synthase: hemB (ACN2C6_08925).
3. Porphobilinogen <=> Hydroxymethylbilane. 4 Porphobilinogen + H2O <=> Hydroxymethylbilane + 4 Ammonia (R00084, EC 2.5.1.61). Catalysed by hydroxymethylbilane synthase: hemC (ACN2C6_16750).
4. Hydroxymethylbilane <=> Uroporphyrinogen III. Reaction R03165.
5. Uroporphyrinogen III <=> Coproporphyrinogen III. Reaction R03197.
6. Coproporphyrinogen III <=> Protoporphyrinogen IX. Coproporphyrinogen III + Oxygen <=> Protoporphyrinogen IX + 2 CO2 + 2 H2O (R03220, EC 1.3.3.3). Catalysed by coproporphyrinogen III oxidase: hemF (ACN2C6_01125).
7. Protoporphyrinogen IX <=> Protoporphyrin. Reaction R03222.
8. Protoporphyrin <=> Heme. Reaction R00310.

## Pyrimidine deoxyribonucleotide biosynthesis, UDP => dTTP (module M00938, partly present)
1. UDP <=> dUDP. Reaction R02018.
2. dUDP <=> dUTP. Reaction R02331 (ndk), as in step 8 of module M00053.
3. dUTP <=> dUMP. dUTP + H2O <=> dUMP + Diphosphate (R02100, EC 3.6.1.23). Catalysed by dUTP diphosphatase: dut (ACN2C6_18250).
4. dUMP <=> dTMP. Reaction R02101 or R06613.
5. dTMP <=> dTDP. ATP + dTMP <=> ADP + dTDP (R02094, EC 2.7.4.9). Catalysed by dTMP kinase: tmk (ACN2C6_07470).
6. dTDP <=> dTTP. ATP + dTDP <=> ADP + dTTP (R02093, EC 2.7.4.6). Catalysed by nucleoside-diphosphate kinase: ndk.

## Guanine ribonucleotide biosynthesis, IMP => GDP,GTP (module M00050, partly present)
1. IMP <=> Xanthosine 5'-phosphate. Reaction R01130.
2. Xanthosine 5'-phosphate <=> GMP. ATP + Xanthosine 5'-phosphate + Ammonia <=> AMP + Diphosphate + GMP (R01230, EC 6.3.5.2). Catalysed by GMP synthase (glutamine-hydrolysing): guaA (ACN2C6_09100). Alternatively: ATP + Xanthosine 5'-phosphate + L-Glutamine + H2O <=> AMP + Diphosphate + GMP + L-Glutamate (R01231, EC 6.3.5.2). Catalysed by GMP synthase (glutamine-hydrolysing): guaA.
3. GMP <=> GDP. Reaction R00332.
4. GDP <=> GTP. ATP + GDP <=> ADP + GTP (R00330, EC 2.7.4.6). Catalysed by nucleoside-diphosphate kinase: ndk.

## Pyrimidine ribonucleotide biosynthesis, UMP => UDP/UTP,CDP/CTP (module M00052, partly present)
1. UMP <=> UDP. ATP + UMP <=> ADP + UDP (R00158, EC 2.7.4.22). Catalysed by uridylate kinase: pyrH (ACN2C6_07330).
2. UDP <=> UTP. ATP + UDP <=> ADP + UTP (R00156, EC 2.7.4.6). Catalysed by nucleoside-diphosphate kinase: ndk.
3. UTP <=> CTP. Reaction R00571 or R00573.
4. CTP <=> CDP. ATP + CDP <=> ADP + CTP (R00570, EC 2.7.4.6). Catalysed by nucleoside-diphosphate kinase: ndk.

## Histidine degradation, histidine => N-formiminoglutamate => glutamate (module M00045, partly present)
1. L-Histidine <=> Urocanate. L-Histidine <=> Urocanate + Ammonia (R01168, EC 4.3.1.3). Catalysed by histidine ammonia-lyase: hutH (ACN2C6_03580).
2. Urocanate <=> 4-Imidazolone-5-propanoate. 4-Imidazolone-5-propanoate <=> Urocanate + H2O (R02914, EC 4.2.1.49). Catalysed by urocanate hydratase: hutU (ACN2C6_03570).
3. 4-Imidazolone-5-propanoate <=> N-Formimino-L-glutamate. 4-Imidazolone-5-propanoate + H2O <=> N-Formimino-L-glutamate (R02288, EC 3.5.2.7). Catalysed by imidazolonepropionase: hutI (ACN2C6_03585).
4. N-Formimino-L-glutamate <=> N-Formyl-L-glutamate. Reaction R02286.
5. N-Formyl-L-glutamate <=> L-Glutamate. Reaction R00525.

## Glycine cleavage system (module M00621, partly present)
1. Glycine + Lipoylprotein <=> [Protein]-S8-aminomethyldihydrolipoyllysine + CO2. Reaction R03425.
2. [Protein]-S8-aminomethyldihydrolipoyllysine + Tetrahydrofolate <=> Dihydrolipoylprotein + 5,10-Methylenetetrahydrofolate + Ammonia (R04125, EC 2.1.2.10). Catalysed by glycine cleavage system T protein (aminomethyltransferase): gcvT (ACN2C6_15595).
3. Dihydrolipoylprotein <=> Lipoylprotein. Dihydrolipoylprotein + NAD+ <=> Lipoylprotein + NADH + H+ (R03815, EC 1.8.1.4). Catalysed by dihydrolipoyl dehydrogenase: lpdA (ACN2C6_07580), lpdA (ACN2C6_15430).
4. From the substrate of step 2: Glycine + Tetrahydrofolate <=> Ammonia + 5,10-Methylenetetrahydrofolate. Glycine + Tetrahydrofolate + NAD+ <=> 5,10-Methylenetetrahydrofolate + Ammonia + CO2 + NADH + H+ (R01221, EC 1.4.1.27). Catalysed by dihydrolipoyl dehydrogenase: lpdA; glycine cleavage system T protein (aminomethyltransferase): gcvT.

## Ornithine-ammonia cycle (module M00978, partly present)
1. Ammonia <=> L-Glutamine. Reaction R00253.
2. L-Glutamine <=> Carbamoyl phosphate. 2 ATP + L-Glutamine + HCO3- + H2O <=> 2 ADP + Orthophosphate + L-Glutamate + Carbamoyl phosphate (R00575, EC 6.3.5.5). Catalysed by carbamoyl-phosphate synthase large subunit: carB (ACN2C6_02585); carbamoyl-phosphate synthase small subunit: carA (ACN2C6_02750).
3. Carbamoyl phosphate <=> L-Citrulline. Carbamoyl phosphate + L-Ornithine <=> Orthophosphate + L-Citrulline (R01398, EC 2.1.3.3). Catalysed by ornithine carbamoyltransferase: argF (ACN2C6_06060).
4. L-Citrulline <=> N-(L-Arginino)succinate. Reaction R01954.
5. N-(L-Arginino)succinate <=> L-Arginine. N-(L-Arginino)succinate <=> Fumarate + L-Arginine (R01086, EC 4.3.2.1). Catalysed by argininosuccinate lyase: argH (ACN2C6_06255).
6. L-Arginine <=> CO2 + Ammonia. Reaction R13308.

## Methionine degradation (module M00035, partly present)
1. L-Methionine <=> S-Adenosyl-L-methionine. Orthophosphate + Diphosphate + S-Adenosyl-L-methionine <=> ATP + L-Methionine + H2O (R00177, EC 2.5.1.6). Catalysed by S-adenosylmethionine synthetase: metK (ACN2C6_18480).
2. S-Adenosyl-L-methionine <=> S-Adenosyl-L-homocysteine. Reaction R04858.
3. S-Adenosyl-L-homocysteine <=> L-Homocysteine. S-Adenosyl-L-homocysteine + H2O <=> Adenosine + L-Homocysteine (R00192, EC 3.13.2.1). Catalysed by adenosylhomocysteinase: ahcY (ACN2C6_00115).
4. L-Serine + L-Homocysteine <=> L-Cystathionine. Reaction R01290.

## Entner-Doudoroff pathway, glucose-6P => glyceraldehyde-3P + pyruvate (module M00008, partly present)
1. beta-D-Glucose 6-phosphate <=> D-Glucono-1,5-lactone 6-phosphate. beta-D-Glucose 6-phosphate + NADP+ <=> D-Glucono-1,5-lactone 6-phosphate + NADPH + H+ (R02736, EC 1.1.1.363, 1.1.1.49). Catalysed by glucose-6-phosphate 1-dehydrogenase: zwf (ACN2C6_05315).
2. D-Glucono-1,5-lactone 6-phosphate <=> 6-Phospho-D-gluconate. Reaction R02035.
3. 6-Phospho-D-gluconate <=> 2-Dehydro-3-deoxy-6-phospho-D-gluconate. 6-Phospho-D-gluconate <=> 2-Dehydro-3-deoxy-6-phospho-D-gluconate + H2O (R02036, EC 4.2.1.12). Catalysed by phosphogluconate dehydratase: edd (ACN2C6_05325).
4. 2-Dehydro-3-deoxy-6-phospho-D-gluconate <=> D-Glyceraldehyde 3-phosphate + Pyruvate. Reaction R05605.

## C4-dicarboxylic acid cycle, NADP - malic enzyme type (module M00172, partly present)
1. Phosphoenolpyruvate <=> Oxaloacetate. Orthophosphate + Oxaloacetate <=> H2O + Phosphoenolpyruvate + CO2 (R00345, EC 4.1.1.31). Catalysed by phosphoenolpyruvate carboxylase: ppc (ACN2C6_09700).
2. Oxaloacetate <=> (S)-Malate. Reaction R00343.
3. (S)-Malate <=> Pyruvate + CO2. Reaction R00216.
4. Pyruvate <=> Phosphoenolpyruvate. ATP + Pyruvate + Orthophosphate <=> AMP + Phosphoenolpyruvate + Diphosphate (R00206, EC 2.7.9.1). Catalysed by pyruvate, orthophosphate dikinase: ppdK (ACN2C6_08205).

## Guanine ribonucleotide degradation, GMP => Urate (module M00959, partly present)
1. GMP <=> Guanosine. GMP + H2O <=> Guanosine + Orthophosphate (R01227, EC 3.1.3.5). Catalysed by 5'/3'-nucleotidase: surE (ACN2C6_05650).
2. Guanosine <=> Guanine. Reaction R02147.
3. Guanine <=> Xanthine. Guanine + H2O <=> Xanthine + Ammonia (R01676, EC 3.5.4.3). Catalysed by guanine deaminase: guaD (ACN2C6_12120).
4. Xanthine <=> Urate. Reaction R02103 or R02107.

## Further reactions
Acetyl-[acyl-carrier protein] + Malonyl-[acyl-carrier protein] <=> Acetoacetyl-[acp]. Acetyl-[acyl-carrier protein] + Malonyl-[acyl-carrier protein] <=> Acetoacetyl-[acp] + CO2 + Acyl-carrier protein (R04355, EC 2.3.1.179, 2.3.1.41). Catalysed by 3-oxoacyl-[acyl-carrier-protein] synthase I: fabB (ACN2C6_18220); 3-oxoacyl-[acyl-carrier-protein] synthase II: fabF (ACN2C6_07035).
(3R)-3-Hydroxybutanoyl-[acyl-carrier protein] <=> But-2-enoyl-[acyl-carrier protein]. (3R)-3-Hydroxybutanoyl-[acyl-carrier protein] <=> But-2-enoyl-[acyl-carrier protein] + H2O (R04428, EC 4.2.1.59). Catalysed by 3-hydroxyacyl-[acyl-carrier protein] dehydratase / trans-2-decenoyl-[acyl-carrier protein] isomerase: fabA (ACN2C6_18215).
Butyryl-[acp] + Malonyl-[acyl-carrier protein] <=> 3-Oxohexanoyl-[acp]. Butyryl-[acp] + Malonyl-[acyl-carrier protein] <=> 3-Oxohexanoyl-[acp] + CO2 + Acyl-carrier protein (R04952, EC 2.3.1.179, 2.3.1.41). Catalysed by 3-oxoacyl-[acyl-carrier-protein] synthase I: fabB; 3-oxoacyl-[acyl-carrier-protein] synthase II: fabF.
(3R)-3-Hydroxyhexanoyl-[acyl-carrier protein] <=> trans-Hex-2-enoyl-[acp]. (3R)-3-Hydroxyhexanoyl-[acyl-carrier protein] <=> trans-Hex-2-enoyl-[acp] + H2O (R04954, EC 4.2.1.59). Catalysed by 3-hydroxyacyl-[acyl-carrier protein] dehydratase / trans-2-decenoyl-[acyl-carrier protein] isomerase: fabA.
Hexanoyl-[acp] + Malonyl-[acyl-carrier protein] <=> 3-Oxooctanoyl-[acp]. Hexanoyl-[acp] + Malonyl-[acyl-carrier protein] <=> 3-Oxooctanoyl-[acp] + CO2 + Acyl-carrier protein (R04957, EC 2.3.1.179, 2.3.1.41). Catalysed by 3-oxoacyl-[acyl-carrier-protein] synthase I: fabB; 3-oxoacyl-[acyl-carrier-protein] synthase II: fabF.
(3R)-3-Hydroxyoctanoyl-[acyl-carrier protein] <=> trans-Oct-2-enoyl-[acp]. (3R)-3-Hydroxyoctanoyl-[acyl-carrier protein] <=> trans-Oct-2-enoyl-[acp] + H2O (R04537, EC 4.2.1.59). Catalysed by 3-hydroxyacyl-[acyl-carrier protein] dehydratase / trans-2-decenoyl-[acyl-carrier protein] isomerase: fabA.
Octanoyl-[acp] + Malonyl-[acyl-carrier protein] <=> 3-Oxodecanoyl-[acp]. Octanoyl-[acp] + Malonyl-[acyl-carrier protein] <=> 3-Oxodecanoyl-[acp] + CO2 + Acyl-carrier protein (R04960, EC 2.3.1.179, 2.3.1.41). Catalysed by 3-oxoacyl-[acyl-carrier-protein] synthase I: fabB; 3-oxoacyl-[acyl-carrier-protein] synthase II: fabF.
(3R)-3-Hydroxydecanoyl-[acyl-carrier protein] <=> trans-Dec-2-enoyl-[acp]. (3R)-3-Hydroxydecanoyl-[acyl-carrier protein] <=> trans-Dec-2-enoyl-[acp] + H2O (R04535, EC 4.2.1.59). Catalysed by 3-hydroxyacyl-[acyl-carrier protein] dehydratase / trans-2-decenoyl-[acyl-carrier protein] isomerase: fabA.
Decanoyl-[acp] + Malonyl-[acyl-carrier protein] <=> 3-Oxododecanoyl-[acp]. Decanoyl-[acp] + Malonyl-[acyl-carrier protein] <=> 3-Oxododecanoyl-[acp] + CO2 + Acyl-carrier protein (R04963, EC 2.3.1.179, 2.3.1.41). Catalysed by 3-oxoacyl-[acyl-carrier-protein] synthase I: fabB; 3-oxoacyl-[acyl-carrier-protein] synthase II: fabF.
(3R)-3-Hydroxydodecanoyl-[acyl-carrier protein] <=> trans-Dodec-2-enoyl-[acp]. (3R)-3-Hydroxydodecanoyl-[acyl-carrier protein] <=> trans-Dodec-2-enoyl-[acp] + H2O (R04965, EC 4.2.1.59). Catalysed by 3-hydroxyacyl-[acyl-carrier protein] dehydratase / trans-2-decenoyl-[acyl-carrier protein] isomerase: fabA.
Dodecanoyl-[acyl-carrier protein] + Malonyl-[acyl-carrier protein] <=> 3-Oxotetradecanoyl-[acp]. Dodecanoyl-[acyl-carrier protein] + Malonyl-[acyl-carrier protein] <=> 3-Oxotetradecanoyl-[acp] + CO2 + Acyl-carrier protein (R04726, EC 2.3.1.179, 2.3.1.41). Catalysed by 3-oxoacyl-[acyl-carrier-protein] synthase I: fabB; 3-oxoacyl-[acyl-carrier-protein] synthase II: fabF.
(3R)-3-Hydroxytetradecanoyl-[acyl-carrier protein] <=> trans-Tetradec-2-enoyl-[acp]. (3R)-3-Hydroxytetradecanoyl-[acyl-carrier protein] <=> trans-Tetradec-2-enoyl-[acp] + H2O (R04568, EC 4.2.1.59). Catalysed by 3-hydroxyacyl-[acyl-carrier protein] dehydratase / trans-2-decenoyl-[acyl-carrier protein] isomerase: fabA.
Tetradecanoyl-[acp] + Malonyl-[acyl-carrier protein] <=> 3-Oxohexadecanoyl-[acp]. Tetradecanoyl-[acp] + Malonyl-[acyl-carrier protein] <=> 3-Oxohexadecanoyl-[acp] + CO2 + Acyl-carrier protein (R04968, EC 2.3.1.179, 2.3.1.41). Catalysed by 3-oxoacyl-[acyl-carrier-protein] synthase I: fabB; 3-oxoacyl-[acyl-carrier-protein] synthase II: fabF.
(3R)-3-Hydroxypalmitoyl-[acyl-carrier protein] <=> trans-Hexadec-2-enoyl-[acp]. (3R)-3-Hydroxypalmitoyl-[acyl-carrier protein] <=> trans-Hexadec-2-enoyl-[acp] + H2O (R04544, EC 4.2.1.59). Catalysed by 3-hydroxyacyl-[acyl-carrier protein] dehydratase / trans-2-decenoyl-[acyl-carrier protein] isomerase: fabA.
Acetyl-CoA <=> Malonyl-CoA. ATP + Acetyl-CoA + HCO3- <=> ADP + Orthophosphate + Malonyl-CoA (R00742, EC 6.4.1.2). Catalysed by acetyl-CoA carboxylase, biotin carboxylase subunit: accC (ACN2C6_08440); acetyl-CoA carboxylase carboxyl transferase subunit beta: ACN2C6_18935.
Fumarate <=> (S)-Malate. (S)-Malate <=> Fumarate + H2O (R01082, EC 4.2.1.2). Catalysed by fumarate hydratase, class II: fumC (ACN2C6_05000).
L-erythro-3-Methylmalyl-CoA <=> 2-Methylfumaryl-CoA. L-erythro-3-Methylmalyl-CoA <=> 2-Methylfumaryl-CoA + H2O (R05076, EC 4.2.1.148). Catalysed by 2-methylfumaryl-CoA hydratase: ACN2C6_17860.
Succinate <=> Succinyl-CoA. ATP + Succinate + CoA <=> ADP + Orthophosphate + Succinyl-CoA (R00405, EC 6.2.1.5). Catalysed by succinyl-CoA synthetase alpha subunit: sucD (ACN2C6_15465); succinyl-CoA synthetase beta subunit: sucC (ACN2C6_15470).
2-Oxoglutarate <=> L-Glutamate. L-Glutamate + NADP+ + H2O <=> 2-Oxoglutarate + Ammonia + NADPH + H+ (R00248, EC 1.4.1.13). Catalysed by glutamate synthase (NADPH) large chain: gltB (ACN2C6_17020).
3-Phospho-D-glyceroyl phosphate <=> D-Glyceraldehyde 3-phosphate. D-Glyceraldehyde 3-phosphate + Orthophosphate + NAD+ <=> 3-Phospho-D-glyceroyl phosphate + NADH + H+ (R01061, EC 1.2.1.12). Catalysed by glyceraldehyde 3-phosphate dehydrogenase (phosphorylating): gap (ACN2C6_17145).
D-Ribose 5-phosphate <=> D-Ribulose 5-phosphate (R01056, EC 5.3.1.6). Catalysed by ribose 5-phosphate isomerase A: rpiA (ACN2C6_10745).
7,8-Dihydroneopterin <=> 6-(Hydroxymethyl)-7,8-dihydropterin. 7,8-Dihydroneopterin <=> Glycolaldehyde + 6-(Hydroxymethyl)-7,8-dihydropterin (R03504, EC 4.1.2.25). Catalysed by 7,8-dihydroneopterin aldolase/epimerase/oxygenase: folB (ACN2C6_01325).
Pyruvate <=> (S)-2-Acetolactate. (S)-2-Acetolactate + CO2 <=> 2 Pyruvate (R00226, EC 2.2.1.6). Catalysed by acetolactate synthase I/III small subunit: ilvN (ACN2C6_05050).
2-Oxobutanoate <=> (S)-2-Aceto-2-hydroxybutanoate. Pyruvate + 2-Oxobutanoate <=> (S)-2-Aceto-2-hydroxybutanoate + CO2 (R08648, EC 2.2.1.6). Catalysed by acetolactate synthase I/III small subunit: ilvN.
3-Phospho-D-glycerate <=> 2-Phospho-D-glycerate. 2-Phospho-D-glycerate <=> 3-Phospho-D-glycerate (R01518, EC 5.4.2.11). Catalysed by 2,3-bisphosphoglycerate-dependent phosphoglycerate mutase: gpmA (ACN2C6_05965).
Phosphoenolpyruvate <=> Pyruvate. ATP + Pyruvate <=> ADP + Phosphoenolpyruvate (R00200, EC 2.7.1.40). Catalysed by pyruvate kinase: pyk (ACN2C6_05345).
Hydrogenobyrinate a,c diamide <=> Cob(II)yrinate a,c diamide. Hydrogenobyrinate a,c diamide + Cobalt ion + ATP + H2O <=> Cob(II)yrinate a,c diamide + Orthophosphate + ADP + H+ (R05227, EC 6.6.1.2). Catalysed by cobaltochelatase CobT: cobT (ACN2C6_14035).
3-(Imidazol-4-yl)-2-oxopropyl phosphate <=> L-Histidinol phosphate. L-Histidinol phosphate + 2-Oxoglutarate <=> 3-(Imidazol-4-yl)-2-oxopropyl phosphate + L-Glutamate (R03243, EC 2.6.1.9). Catalysed by histidinol-phosphate aminotransferase: hisC (ACN2C6_06175), hisC (ACN2C6_11720).
L-Histidinol <=> L-Histidinal. L-Histidinol + NAD+ <=> L-Histidinal + NADH + H+ (R03012, EC 1.1.1.23). Catalysed by histidinol dehydrogenase: hisD (ACN2C6_10955).
L-Histidinal <=> L-Histidine. L-Histidinal + H2O + NAD+ <=> L-Histidine + NADH + H+ (R01163, EC 1.1.1.23). Catalysed by histidinol dehydrogenase: hisD.
UDP-3-O-(3-hydroxytetradecanoyl)-N-acetylglucosamine <=> UDP-3-O-(3-hydroxytetradecanoyl)-D-glucosamine. UDP-3-O-(3-hydroxytetradecanoyl)-N-acetylglucosamine + H2O <=> UDP-3-O-(3-hydroxytetradecanoyl)-D-glucosamine + Acetate (R04587, EC 3.5.1.108). Catalysed by UDP-3-O-[3-hydroxymyristoyl] N-acetylglucosamine deacetylase: lpxC (ACN2C6_05710).
UDP-2,3-bis(3-hydroxytetradecanoyl)glucosamine + Lipid X <=> Lipid A disaccharide. UDP-2,3-bis(3-hydroxytetradecanoyl)glucosamine + Lipid X <=> UDP + Lipid A disaccharide (R04606, EC 2.4.1.182). Catalysed by lipid-A-disaccharide synthase: lpxB (ACN2C6_07390).
Lipid A disaccharide <=> 2,3,2'3'-Tetrakis(3-hydroxytetradecanoyl)-D-glucosaminyl-1,6-beta-D-glucosamine 1,4'-bisphosphate. ATP + Lipid A disaccharide <=> ADP + 2,3,2'3'-Tetrakis(3-hydroxytetradecanoyl)-D-glucosaminyl-1,6-beta-D-glucosamine 1,4'-bisphosphate (R04657, EC 2.7.1.130). Catalysed by tetraacyldisaccharide 4'-kinase: lpxK (ACN2C6_00845).
beta-D-Glucose 6-phosphate <=> D-Glucono-1,5-lactone 6-phosphate. beta-D-Glucose 6-phosphate + NAD+ <=> D-Glucono-1,5-lactone 6-phosphate + NADH + H+ (R10907, EC 1.1.1.363). Catalysed by glucose-6-phosphate 1-dehydrogenase: zwf.
L-Glutamate <=> L-Glutamyl-tRNA(Glu). tRNA(Glu) + L-Glutamate + ATP <=> L-Glutamyl-tRNA(Glu) + Diphosphate + AMP (R05578, EC 6.1.1.17). Catalysed by glutamyl-tRNA synthetase: gltX (ACN2C6_07410).
Malonyl-[acp] methyl ester <=> 3-Ketoglutaryl-[acp] methyl ester. Malonyl-[acp] methyl ester + Malonyl-[acyl-carrier protein] <=> 3-Ketoglutaryl-[acp] methyl ester + CO2 + Acyl-carrier protein (R10115, EC 2.3.1.179, 2.3.1.41). Catalysed by 3-oxoacyl-[acyl-carrier-protein] synthase I: fabB; 3-oxoacyl-[acyl-carrier-protein] synthase II: fabF.
Glutaryl-[acp] methyl ester <=> 3-Ketopimeloyl-[acp] methyl ester. Glutaryl-[acp] methyl ester + Malonyl-[acyl-carrier protein] <=> 3-Ketopimeloyl-[acp] methyl ester + CO2 + Acyl-carrier protein (R10119, EC 2.3.1.179, 2.3.1.41). Catalysed by 3-oxoacyl-[acyl-carrier-protein] synthase I: fabB; 3-oxoacyl-[acyl-carrier-protein] synthase II: fabF.
GTP <=> 2,5-Diamino-6-(5-phospho-D-ribosylamino)pyrimidin-4(3H)-one. GTP + 4 H2O <=> Formate + 2,5-Diamino-6-(5-phospho-D-ribosylamino)pyrimidin-4(3H)-one + 2 Orthophosphate (R00425, EC 3.5.4.25). Catalysed by 3,4-dihydroxy 2-butanone 4-phosphate synthase / GTP cyclohydrolase II: ribB (ACN2C6_12945).
D-Ribulose 5-phosphate <=> L-3,4-Dihydroxybutan-2-one 4-phosphate. D-Ribulose 5-phosphate <=> L-3,4-Dihydroxybutan-2-one 4-phosphate + Formate (R07281, EC 4.1.99.12). Catalysed by 3,4-dihydroxy 2-butanone 4-phosphate synthase / GTP cyclohydrolase II: ribB.
Thiamin monophosphate <=> Thiamin diphosphate. ATP + Thiamin monophosphate <=> ADP + Thiamin diphosphate (R00617, EC 2.7.4.16). Catalysed by thiamine-monophosphate kinase: thiL (ACN2C6_08850).
2-Polyprenyl-6-hydroxyphenol <=> 2-Polyprenyl-6-methoxyphenol. 2-Polyprenyl-6-hydroxyphenol + S-Adenosyl-L-methionine <=> 2-Polyprenyl-6-methoxyphenol + S-Adenosyl-L-homocysteine (R08769, EC 2.1.1.222). Catalysed by 2-polyprenyl-6-hydroxyphenyl methylase / 3-demethylubiquinone-9 3-methyltransferase: ubiG (ACN2C6_13115).
3-Demethylubiquinol <=> Ubiquinol. S-Adenosyl-L-methionine + 3-Demethylubiquinol <=> S-Adenosyl-L-homocysteine + Ubiquinol (R12657, EC 2.1.1.64). Catalysed by 2-polyprenyl-6-hydroxyphenyl methylase / 3-demethylubiquinone-9 3-methyltransferase: ubiG.
(2S,4S)-4-Hydroxy-2,3,4,5-tetrahydrodipicolinate <=> 2,3,4,5-Tetrahydrodipicolinate. 2,3,4,5-Tetrahydrodipicolinate + NAD+ + H2O <=> (2S,4S)-4-Hydroxy-2,3,4,5-tetrahydrodipicolinate + NADH + H+ (R04198, EC 1.17.1.8). Catalysed by 4-hydroxy-tetrahydrodipicolinate reductase: dapB (ACN2C6_18880).
(2S,4S)-4-Hydroxy-2,3,4,5-tetrahydrodipicolinate <=> 2,3,4,5-Tetrahydrodipicolinate. 2,3,4,5-Tetrahydrodipicolinate + NADP+ + H2O <=> (2S,4S)-4-Hydroxy-2,3,4,5-tetrahydrodipicolinate + NADPH + H+ (R04199, EC 1.17.1.8). Catalysed by 4-hydroxy-tetrahydrodipicolinate reductase: dapB.
LL-2,6-Diaminoheptanedioate <=> meso-2,6-Diaminoheptanedioate (R02735, EC 5.1.1.7). Catalysed by diaminopimelate epimerase: dapF (ACN2C6_17770).
2,3,4,5-Tetrahydrodipicolinate <=> N-Succinyl-2-L-amino-6-oxoheptanedioate. Succinyl-CoA + 2,3,4,5-Tetrahydrodipicolinate + H2O <=> CoA + N-Succinyl-2-L-amino-6-oxoheptanedioate (R04365, EC 2.3.1.117). Catalysed by 2,3,4,5-tetrahydropyridine-2,6-dicarboxylate N-succinyltransferase: dapD (ACN2C6_00745).
N-Succinyl-LL-2,6-diaminoheptanedioate <=> LL-2,6-Diaminoheptanedioate. N-Succinyl-LL-2,6-diaminoheptanedioate + H2O <=> Succinate + LL-2,6-Diaminoheptanedioate (R02734, EC 3.5.1.18). Catalysed by succinyl-diaminopimelate desuccinylase: dapE (ACN2C6_00730).
L-Homoserine <=> O-Succinyl-L-homoserine. Succinyl-CoA + L-Homoserine <=> CoA + O-Succinyl-L-homoserine (R01777, EC 2.3.1.46). Catalysed by homoserine O-acetyltransferase/O-succinyltransferase: metX (ACN2C6_14865).
L-Homoserine <=> O-Phospho-L-homoserine. ATP + L-Homoserine <=> ADP + O-Phospho-L-homoserine (R01771, EC 2.7.1.39). Catalysed by homoserine kinase type II: thrB (ACN2C6_15620).
L-Cystathionine <=> L-Homocysteine. L-Cystathionine + H2O <=> L-Homocysteine + Ammonia + Pyruvate (R01286, EC 4.4.1.13). Catalysed by cysteine-S-conjugate beta-lyase: metC (ACN2C6_07750).
